One subsystem of SRR9206317.asm1 (Gibbons-Lab/2021_microbiome_course_data), a genome-scale metabolic model of an organism or community that the file does not name: 103 reactions and 45 genes.
The model file names no subsystems; reactions are grouped by the subsystem or pathway that their identifiers have in BiGG, VMH, KEGG or MetaCyc, so a group may be only a fragment of its pathway.

- 3 UMP + H2O -> Phosphate + Uridine in the periplasm. 3'-nucleotidase (UMP) (periplasm) (EC 3.1.3.6), encoded by k141_46_44.
- 3 CMP + H2O -> Cytidine + Phosphate in the periplasm. 3'-nucleotidase (CMP) (periplasm) (EC 3.1.3.6), encoded by k141_38_299 or k141_46_44.
- 3 AMP + H2O -> Adenosine + Phosphate in the periplasm. 3'-nucleotidase (AMP) (periplasm) (EC 3.1.3.6), encoded by k141_38_299 or k141_46_44.
- Guanosine 3 phosphate + H2O -> Guanosine + Phosphate in the periplasm. 3'-nucleotidase (GMP) (periplasm) (EC 3.1.3.6), encoded by k141_46_44.
- AMP + ATP <-> 2 ADP in the cytosol. Adenylate kinase (EC 2.7.4.3), encoded by k141_6_77.
- AMP + GTP <-> ADP + GDP in the cytosol. Adentylate kinase (GTP) (EC 2.7.4.10, 2.7.4.4), encoded by k141_59_162 or k141_6_77.
- ADPribose + H2O -> AMP + 2 H+ + Alpha-D-Ribose 5-phosphate in the cytosol. ADPribose diphosphatase (EC 3.6.1.13), encoded by k141_25_16 or k141_60_2.
- 2 ATP + H+ -> P1,P4-Bis(5'-adenosyl) tetraphosphate + Diphosphate in the cytosol. Ap4A synthetase (EC 2.7.7), encoded by k141_38_396.
- P1,P4-Bis(5'-adenosyl) tetraphosphate + H2O -> 2 ADP + 2 H+ in the cytosol. Ap4A hydrolase (EC 3.6.1.41), no gene assigned.
- ATP + H2O + H+ -> ITP + Ammonium in the cytosol. ATP amine hydrolysis (spontaneous) (EC 3.5.4.17, 3.5.4.18), spontaneous (no gene).
- AMP + ITP <-> ADP + IDP in the cytosol. Adentylate kinase (ITP), encoded by k141_6_77.
- H2O + ITP -> H+ + IDP + Phosphate in the cytosol. Nucleoside-triphosphatase (ITP) (EC 3.6.1.5), encoded by k141_6_285.
- H2O + ITP -> H+ + IMP + Diphosphate in the cytosol. Nucleoside triphosphate pyrophosphorylase (itp) (EC 3.6.1.-, 3.6.1.8, 3.6.1.9), encoded by k141_38_101 or k141_59_63.
- H2O + IMP -> Inosine + Phosphate in the cytosol. 5'-nucleotidase (IMP) (EC 3.1.3.5, 3.1.3.99), encoded by k141_38_299.
- Inosine + Phosphate <-> Hypoxanthine + Alpha-D-Ribose 1-phosphate in the cytosol. Purine-nucleoside phosphorylase (Inosine) (EC 2.4.2.1, 2.4.2.15), encoded by k141_59_23 or k141_60_71.
- Hypoxanthine + 5-Phospho-alpha-D-ribose 1-diphosphate -> IMP + Diphosphate in the cytosol. Hypoxanthine phosphoribosyltransferase (Hypoxanthine) (EC 2.4.2.8), encoded by k141_11_52.
- Deoxyinosine + Phosphate <-> 2-Deoxy-D-ribose 1-phosphate + Hypoxanthine in the cytosol. Purine-nucleoside phosphorylase (Deoxyinosine) (EC 2.4.2.1, 2.4.2.4), encoded by k141_59_23 or k141_60_71.
- Deoxyuridine + Phosphate <-> 2-Deoxy-D-ribose 1-phosphate + Uracil in the cytosol. Deoxyuridine phosphorylase (EC 2.4.2.1, 2.4.2.2, 2.4.2.3, 2.4.2.4), encoded by k141_59_23 or k141_60_71.
- Deoxyadenosine + Phosphate <-> 2-Deoxy-D-ribose 1-phosphate + Adenine in the cytosol. Purine-nucleoside phosphorylase (Deoxyadenosine) (EC 2.4.2.1), encoded by k141_59_23 or k141_60_71.
- Deoxyguanosine + Phosphate <-> 2-Deoxy-D-ribose 1-phosphate + Guanine in the cytosol. Purine-nucleoside phosphorylase (Deoxyguanosine) (EC 2.4.2.1, 2.4.2.4), encoded by k141_59_23 or k141_60_71.
- Phosphate + Thymidine <-> 2-Deoxy-D-ribose 1-phosphate + Thymine in the cytosol. Thymidine phosphorylase (EC 2.4.2.2, 2.4.2.4), encoded by k141_60_71.
- Guanine + H2O + H+ -> Ammonium + Xanthine in the cytosol. Guanine deaminase (EC 3.5.4.3), encoded by k141_22_247.
- Phosphate + Xanthosine <-> Alpha-D-Ribose 1-phosphate + Xanthine in the cytosol. Purine-nucleoside phosphorylase (Xanthosine) (EC 2.4.2.-, 2.4.2.1), encoded by k141_59_23 or k141_60_71.
- Adenosine + Phosphate <-> Adenine + Alpha-D-Ribose 1-phosphate in the cytosol. Purine-nucleoside phosphorylase (Adenosine) (EC 2.4.2.1), encoded by k141_59_23 or k141_60_71.
- Adenine + 5-Phospho-alpha-D-ribose 1-diphosphate -> AMP + Diphosphate in the cytosol. Adenine phosphoribosyltransferase (EC 2.4.2.7, 2.4.2.8), encoded by k141_0_4 or k141_11_52.
- Guanosine + Phosphate <-> Guanine + Alpha-D-Ribose 1-phosphate in the cytosol. Purine-nucleoside phosphorylase (Guanosine) (EC 2.4.2.1, 2.4.2.15), encoded by k141_59_23 or k141_60_71.
- Guanine + 5-Phospho-alpha-D-ribose 1-diphosphate -> GMP + Diphosphate in the cytosol. Guanine phosphoribosyltransferase (EC 2.4.2.22, 2.4.2.7, 2.4.2.8), encoded by k141_0_4 or k141_11_52.
- ATP + GMP <-> ADP + GDP in the cytosol. Guanylate kinase (GMP:ATP) (EC 2.7.4.8), encoded by k141_46_7 or k141_59_162.
- GMP + H2O -> Guanosine + Phosphate in the cytosol. 5'-nucleotidase (GMP) (EC 3.1.3.5), encoded by k141_38_299 or k141_6_84.
- Phosphate + Uridine <-> Alpha-D-Ribose 1-phosphate + Uracil in the cytosol. Pyrimidine-nucleoside phosphorylase (uracil) (EC 2.4.2.2, 2.4.2.3), encoded by k141_59_23.
- 5-Phospho-alpha-D-ribose 1-diphosphate + Uracil -> Diphosphate + UMP in the cytosol. Uracil phosphoribosyltransferase (EC 2.4.2.9), encoded by k141_26_30.
- H2O + UMP -> Phosphate + Uridine in the cytosol. 5'-nucleotidase (UMP) (EC 3.1.3.5), encoded by k141_38_299 or k141_6_84.
- ATP + Uridine -> ADP + H+ + UMP in the cytosol. Uridine kinase  ATPUridine (EC 2.7.1.213, 2.7.1.48), encoded by k141_43_32 or k141_6_85.
- ATP + UMP <-> ADP + UDP in the cytosol. UMP kinase (EC 2.7.4.14, 2.7.4.22, 2.7.4.4), encoded by k141_26_43 or k141_60_60 or k141_6_271 or k141_6_77 or (k141_26_43 and k141_6_271).
- GTP + Uridine -> GDP + H+ + UMP in the cytosol. Uridine kinase (GTP:Uridine) (EC 2.7.1.48), encoded by k141_43_32 or k141_6_85.
- 5-Phospho-alpha-D-ribose 1-diphosphate + Xanthine -> Diphosphate + Xanthosine 5'-phosphate in the cytosol. Xanthine phosphoribosyltransferase (EC 2.4.2.22, 2.4.2.8), encoded by k141_11_52.
- H2O + Xanthosine 5'-phosphate -> Phosphate + Xanthosine in the cytosol. 5'-nucleotidase (XMP) (EC 3.1.3.5), encoded by k141_38_299 or k141_6_84.
- CMP + H2O -> Cytosine + Alpha-D-Ribose 5-phosphate in the cytosol. CMP nucleosidase (EC 3.2.2.10), no gene assigned.
- Cytosine + H2O + H+ -> Ammonium + Uracil in the cytosol. Cytosine deaminase (EC 3.5.4.1), encoded by k141_54_35.
- ATP + CMP <-> ADP + CDP in the cytosol. Cytidylate kinase (CMP) (EC 2.7.4.14, 2.7.4.25), encoded by k141_26_43 or k141_60_60.
- ATP + CDP <-> ADP + CTP in the cytosol. Nucleoside-diphosphate kinase (ATP:CDP) (EC 2.7.4.6), encoded by k141_6_77.
- CTP + H2O -> CDP + H+ + Phosphate in the cytosol. Nucleoside-triphosphatase (CTP) (EC 3.6.1.15, 3.6.1.5), encoded by k141_6_285.
- CDP + H+ + Phosphoenolpyruvate -> CTP + Pyruvate in the cytosol. Pyruvate kinase(4) (EC 2.7.1.40), encoded by k141_11_57.
- CTP + H2O -> CMP + H+ + Diphosphate in the cytosol. Nucleoside triphosphate pyrophosphorylase (ctp) (EC 3.6.1.65, 3.6.1.8, 3.6.1.9), encoded by k141_33_113 or k141_59_63.
- CTP + Reduced thioredoxin -> DCTP + H2O + Oxidized thioredoxin in the cytosol. Ribonucleoside triphosphate reductase  CTP (EC 1.17.4.2), encoded by k141_22_197 or k141_59_36.
- DCTP + H2O + H+ -> DUTP + Ammonium in the cytosol. DCTP deaminase (EC 3.5.4.13), encoded by k141_60_74.
- DUTP + H2O -> DUMP + H+ + Diphosphate in the cytosol. DUTP diphosphatase (EC 3.6.1.-, 3.6.1.23, 3.6.1.9), encoded by k141_33_113 or k141_38_101 or k141_59_63.
- DUMP + H2O -> Deoxyuridine + Phosphate in the cytosol. 5'-nucleotidase (dUMP) (EC 3.1.3.5, 3.1.3.89), encoded by k141_38_299 or k141_6_84.
- ATP + Deoxyuridine -> ADP + DUMP + H+ in the cytosol. Deoxyuridine kinase (ATP:Deoxyuridine) (EC 2.7.1.145, 2.7.1.21), encoded by k141_26_98.
- DUMP + 5,10-Methylenetetrahydrofolate -> 7,8-Dihydrofolate + DTMP in the cytosol. Thymidylate synthase (EC 2.1.1.45), encoded by k141_0_101.
- ATP + DTMP <-> ADP + DTDP in the cytosol. DTMP kinase (EC 2.7.4.12, 2.7.4.13, 2.7.4.9), encoded by k141_46_7.
- ATP + DTDP <-> ADP + DTTP in the cytosol. Nucleoside-diphosphate kinase (ATP:dTDP) (EC 2.7.4.6), encoded by k141_6_77.
- DTTP + H2O -> DTMP + H+ + Diphosphate in the cytosol. Nucleoside triphosphate pyrophosphorylase (dttp) (EC 3.6.1.19, 3.6.1.9), encoded by k141_33_113 or k141_38_253 or k141_59_63.
- DTMP + H2O -> Phosphate + Thymidine in the cytosol. 5'-nucleotidase (dTMP) (EC 3.1.3.35, 3.1.3.5, 3.1.3.89), encoded by k141_38_299 or k141_6_84.
- ATP + Thymidine -> ADP + DTMP + H+ in the cytosol. Thymidine kinase (ATP:thymidine) (EC 2.7.1.145, 2.7.1.21), encoded by k141_26_98 or k141_46_7.
- ATP + DUMP <-> ADP + DUDP in the cytosol. Uridylate kinase (dUMP) (EC 2.7.4.13, 2.7.4.4, 2.7.4.9), encoded by k141_26_43 or k141_46_7 or k141_6_271 or k141_6_77.
- ATP + DUDP <-> ADP + DUTP in the cytosol. Nucleoside-diphosphate kinase (ATP:dUDP) (EC 2.7.4.6), encoded by k141_6_77.
- ATP + DCDP <-> ADP + DCTP in the cytosol. Nucleoside-diphosphate kinase (ATP:dCDP) (EC 2.7.4.6), encoded by k141_6_77.
- DCTP + H2O -> DCMP + H+ + Diphosphate in the cytosol. Nucleoside triphosphate pyrophosphorylase (dctp) (EC 3.6.1.12, 3.6.1.65, 3.6.1.9), encoded by k141_33_113 or k141_59_63.
- ATP + DCMP <-> ADP + DCDP in the cytosol. Cytidylate kinase (dCMP) (EC 2.7.4.13, 2.7.4.14, 2.7.4.25), encoded by k141_26_43.
- DCMP + H2O -> Deoxycytidine + Phosphate in the cytosol. 5'-nucleotidase (dCMP) (EC 3.1.3.5, 3.1.3.89), encoded by k141_38_299 or k141_6_84.
- Deoxycytidine + H2O + H+ -> Deoxyuridine + Ammonium in the cytosol. Deoxycytidine deaminase (EC 3.5.4.5), encoded by k141_60_74.
- CTP + Flavodoxin (reduced) - obsolete -> DCTP + Flavodoxin (oxidized) - obsolete + H2O in the cytosol. Ribonucleoside-triphosphate reductase (CTP) (flavodoxin), no gene assigned.
- CDP + Reduced thioredoxin -> DCDP + H2O + Oxidized thioredoxin in the cytosol. Ribonucleoside-diphosphate reductase (CDP) (EC 1.17.4.1), encoded by k141_22_197 or k141_38_125 or k141_59_36 or k141_6_126 or (k141_59_36 and k141_6_126).
- 2 GTP -> Cyclic diguanosine monophosphate + 2 Diphosphate in the cytosol. Diguanylate cyclase, encoded by k141_26_67 or k141_38_142 or k141_60_8.
- GTP + 2 H2O -> GMP + 2 H+ + 2 Phosphate in the cytosol. GTP diphosphohydrolase (EC 3.6.1.5), encoded by k141_59_196.
- GTP + H2O + H+ -> Ammonium + XTP in the cytosol. GTP amine hydrolysis (spontaneous), spontaneous (no gene).
- H2O + XTP -> H+ + Diphosphate + Xanthosine 5'-phosphate in the cytosol. Nucleoside triphosphate pyrophosphorylase (xtp) (EC 3.6.1.-, 3.6.1.66), encoded by k141_38_101 or k141_59_63.
- 5-Phosphoguanylyl(3->5)guanosine + H2O -> 2 GMP + H+ in the cytosol. Linear diguanylate phosphodiesterase, no gene assigned.
- ATP + GDP <-> ADP + GTP in the cytosol. Nucleoside-diphosphate kinase (ATP:GDP) (EC 2.7.4.6), encoded by k141_6_77.
- ATP + UDP <-> ADP + UTP in the cytosol. Nucleoside-diphosphate kinase (ATP:UDP) (EC 2.7.4.6), encoded by k141_6_77.
- H2O + UTP -> H+ + Diphosphate + UMP in the cytosol. Nucleoside triphosphate pyrophosphorylase (utp) (EC 3.6.1.8, 3.6.1.9), encoded by k141_38_101 or k141_38_253 or k141_59_63.
- Reduced thioredoxin + UTP -> DUTP + H2O + Oxidized thioredoxin in the cytosol. Ribonucleoside triphosphate reductase  UTP (EC 1.17.4.2), encoded by k141_22_197 or k141_59_36.
- ATP + H+ + Nicotinate D-ribonucleotide <-> Deamino-NAD+ + Diphosphate in the cytosol. Nicotinate-nucleotide adenylyltransferase (EC 2.7.7.1, 2.7.7.18), encoded by k141_59_163.
- H2O + UMP -> Phosphate + Uridine in the periplasm. 5'-nucleotidase (UMP) (EC 3.1.3.5), encoded by k141_46_44.
- CMP + H2O -> Cytidine + Phosphate in the cytosol. 5'-nucleotidase (CMP) (EC 3.1.3.5, 3.1.3.91), encoded by k141_38_299 or k141_6_84.
- ATP + Cytidine -> ADP + CMP + H+ in the cytosol. ATP:cytidine 5'-phosphotransferase (EC 2.7.1.213, 2.7.1.48), encoded by k141_43_32 or k141_6_85.
- Cytidine + GTP -> CMP + GDP + H+ in the cytosol. Cytidine kinase (GTP) (EC 2.7.1.213, 2.7.1.48), encoded by k141_43_32 or k141_6_85.
- AMP + H2O -> Adenosine + Phosphate in the cytosol. 5'-nucleotidase (AMP) (EC 3.1.3.5), encoded by k141_38_299 or k141_6_84.
- Adenosine + H2O + H+ -> Inosine + Ammonium in the cytosol. Adenosine deaminase (EC 3.5.4.4), encoded by k141_54_35.
- Adenosine + ATP -> ADP + AMP + H+ in the cytosol. Adenosine kinase (EC 2.7.1.20, 2.7.1.74), encoded by k141_0_86 or k141_6_77.
- GTP + H2O -> GDP + H+ + Phosphate in the cytosol. Nucleoside-triphosphatase (GTP) (EC 3.6.1.15, 3.6.1.5, 3.6.5.1, 3.6.5.2, 3.6.5.3, 3.6.5.4, 3.6.5.5, 3.6.5.6), encoded by k141_22_108 or k141_26_29 or k141_31_6 or k141_38_363 or k141_6_285 or (k141_0_135 and k141_38_101 and k141_38_363).
- GTP + H2O -> GMP + H+ + Diphosphate in the cytosol. Nucleoside triphosphate pyrophosphorylase (gtp) (EC 3.6.1.-, 3.6.1.8, 3.6.1.9), encoded by k141_38_101 or k141_59_63.
- ATP + H2O -> AMP + H+ + Diphosphate in the cytosol. Nucleoside triphosphate pyrophosphorylase (atp) (EC 3.6.1.8, 3.6.1.9), encoded by k141_59_63.
- H+ + Phosphoenolpyruvate + UDP -> Pyruvate + UTP in the cytosol. Pyruvate kinase(2) (EC 2.7.1.40), encoded by k141_11_57.
- GDP + H+ + Phosphoenolpyruvate -> GTP + Pyruvate in the cytosol. Pyruvate kinase(3) (EC 2.7.1.40), encoded by k141_11_57.
- ADP + Reduced thioredoxin -> DADP + H2O + Oxidized thioredoxin in the cytosol. Ribonucleoside-diphosphate reductase (ADP) (EC 1.17.4.1), encoded by k141_22_197 or k141_38_125 or k141_59_36 or k141_6_126 or (k141_59_36 and k141_6_126).
- ATP + DAMP <-> ADP + DADP in the cytosol. Deoxyadenylate kinase (EC 2.7.4.11, 2.7.4.13, 2.7.4.3), encoded by k141_6_77.
- ATP + DADP <-> ADP + DATP in the cytosol. Nucleoside-diphosphate kinase (ATP:dADP) (EC 2.7.4.6), encoded by k141_6_77.
- DATP + H2O + H+ -> DITP(4-) + Ammonium in the cytosol. DATP amine hydrolysis (spontaneous), spontaneous (no gene).
- DITP(4-) + H2O -> DIMP C10H12N4O7P + H+ + Diphosphate in the cytosol. Nucleoside triphosphate pyrophosphorylase (ditp) (EC 3.6.1.-, 3.6.1.66), encoded by k141_38_101 or k141_59_63.
- DIMP C10H12N4O7P + H2O -> Deoxyinosine + Phosphate in the cytosol. 5'-nucleotidase (dIMP), encoded by k141_38_299.
- DATP + H2O -> DAMP + H+ + Diphosphate in the cytosol. Nucleoside triphosphate pyrophosphorylase (datp) (EC 3.6.1.19, 3.6.1.9), encoded by k141_59_63.
- DAMP + H2O -> Deoxyadenosine + Phosphate in the cytosol. 5'-nucleotidase (dAMP) (EC 3.1.3.5, 3.1.3.89), encoded by k141_38_299 or k141_6_84.
- Deoxyadenosine + H2O + H+ -> Deoxyinosine + Ammonium in the cytosol. Deoxyadenosine deaminase (EC 3.5.4.4), encoded by k141_54_35.
- GDP + Reduced thioredoxin -> DGDP + H2O + Oxidized thioredoxin in the cytosol. Ribonucleoside-diphosphate reductase (GDP) (EC 1.17.4.1), encoded by k141_22_197 or k141_38_125 or k141_59_36 or k141_6_126 or (k141_59_36 and k141_6_126).
- ATP + DGMP <-> ADP + DGDP in the cytosol. Deoxyguanylate kinase (dGMP:ATP) (EC 2.7.4.12, 2.7.4.13, 2.7.4.8), encoded by k141_46_7 or k141_59_162.
- ATP + DGDP <-> ADP + DGTP in the cytosol. Nucleoside-diphosphate kinase (ATP:dGDP) (EC 2.7.4.6), encoded by k141_6_77.
- DGTP + H2O -> DGMP + H+ + Diphosphate in the cytosol. Nucleoside triphosphate pyrophosphorylase (dgtp) (EC 3.6.1.-, 3.6.1.19, 3.6.1.9), encoded by k141_38_101 or k141_59_63.
- DGMP + H2O -> Deoxyguanosine + Phosphate in the cytosol. 5'-nucleotidase (dGMP) (EC 3.1.3.5, 3.1.3.89), encoded by k141_38_299 or k141_6_84.
- Reduced thioredoxin + UDP -> DUDP + H2O + Oxidized thioredoxin in the cytosol. Ribonucleoside-diphosphate reductase (UDP) (EC 1.17.4.1), encoded by k141_22_197 or k141_38_125 or k141_59_36 or k141_6_126 or (k141_59_36 and k141_6_126).
- ATP + Reduced thioredoxin -> DATP + H2O + Oxidized thioredoxin in the cytosol. Ribonucleoside triphosphate reductase  ATP (EC 1.17.4.2), encoded by k141_22_197 or k141_59_36.
- GTP + Reduced thioredoxin -> DGTP + H2O + Oxidized thioredoxin in the cytosol. Ribonucleoside triphosphate reductase  GTP (EC 1.17.4.2), encoded by k141_22_197 or k141_59_36.

Subsystem: Nucleotide Salvage Pathway